Path2Models BMID000000142121: Dioxin degradation
Organism: Bacillus subtilis XF-1
1 reaction and 1 gene.
The model assigns no subsystems; reactions are grouped by the KEGG pathway of their KEGG reaction, so a group may be only a fragment of its pathway. Arrows are two-way because the pipeline did not curate directions.

- (3E)-2-oxohex-3-enedioate <=> (3E)-2-oxohex-3-enedioate in the intracellular. R03966 (EC 5.3.2.-, 5.3.2.6), encoded by C663_3659.